One subsystem of . (ModelSEED/MicrobiomeNotebooks), a genome-scale metabolic model of Alistipes putredinis DSM 17216: 6 reactions and 4 genes.
The model file names no subsystems; reactions are grouped by the subsystem or pathway that their identifiers have in BiGG, VMH, KEGG or MetaCyc, so a group may be only a fragment of its pathway.

1. (R)-Lactate:NAD+ oxidoreductase, EC 1.1.1.28
   NAD + D-Lactate <=> NADH + Pyruvate + H+  (cytosol)
   Genes: MDNHKG_00265

2. ATP:pyruvate,phosphate phosphotransferase, EC 2.7.9.1
   ATP + Phosphate + Pyruvate => PPi + AMP + Phosphoenolpyruvate + 2 H+  (cytosol)
   Genes: MDNHKG_04230

3. phosphate:oxaloacetate carboxy-lyase (adding phosphate;phosphoenolpyruvate-forming), EC 4.1.1.31
   H2O + CO2 + Phosphoenolpyruvate => Phosphate + Oxaloacetate + H+  (cytosol)

4. (S)-Malate:NADP+ oxidoreductase(oxaloacetate-decarboxylating), EC 1.1.1.40
   NADP + L-Malate => NADPH + CO2 + Pyruvate  (cytosol)
   Genes: MDNHKG_03540

5. (R)-S-Lactoylglutathione methylglyoxal-lyase (isomerizing), EC 4.4.1.5
   (R)-S-Lactoylglutathione <=> GSH + 2-Oxopropanal  (cytosol)
   Genes: MDNHKG_10770

6. lactate racemase, EC 5.1.2.1
   D-Lactate => L-Lactate  (cytosol)

Subsystem: Pyruvate metabolism